TRUNC_100 (petemeng/metagenomics-best-practices): TCA cycle I (prokaryotic)
Organism: an organism or community that the file does not name
32 reactions and 15 genes.

reaction | equation | compartment | EC | gene rule | PMID
(S)-malate:NAD+ oxidoreductase | NAD + L-Malate <=> H+ + NADH + Oxaloacetate | cytosol | 1.1.1.37 | TRUNC_100__k141_49171_18 | -
acetyl-CoA:oxaloacetate C-acetyltransferase (thioester-hydrolysing) | H2O + Acetyl-CoA + Oxaloacetate => H+ + CoA + Citrate | cytosol | 2.3.3.3, 2.3.3.16, 2.3.3.1 | TRUNC_100__k141_3299_28 | -
citrate hydroxymutase | Citrate <=> Isocitrate | cytosol | 4.2.1.3 | TRUNC_100__k141_29181_40 | -
Isocitrate:NADP+ oxidoreductase (decarboxylating) | NADP + Isocitrate => CO2 + NADPH + 2-Oxoglutarate | cytosol | 1.1.1.42 | TRUNC_100__k141_38121_10 | -
2-Oxoglutarate dehydrogenase complex | NAD + CoA + 2-Oxoglutarate => CO2 + NADH + Succinyl-CoA | cytosol | 1.2.4.2 | TRUNC_100__k141_22112_46 or TRUNC_100__k141_3299_29 or TRUNC_100__k141_3299_30 or TRUNC_100__k141_38696_35 | -
Succinate:CoA ligase (ADP-forming) | ATP + CoA + Succinate <=> ADP + Phosphate + Succinyl-CoA | cytosol | 6.2.1.5 | (TRUNC_100__k141_13458_22 or TRUNC_100__k141_20443_88) and (TRUNC_100__k141_13458_23 or TRUNC_100__k141_20443_89) | -
Isocitrate:NADP+ oxidoreductase (decarboxylating) | NADP + Isocitrate <=> H+ + NADPH + Oxalosuccinate | cytosol | 1.1.1.42 | TRUNC_100__k141_38121_10 | -
oxalosuccinate carboxy-lyase (2-oxoglutarate-forming) | H+ + Oxalosuccinate => CO2 + 2-Oxoglutarate | cytosol | 1.1.1.42 | TRUNC_100__k141_38121_10 | -
Isocitrate:NADP+ oxidoreductase | NADP + D-threo-Isocitric acid <=> H+ + NADPH + Oxalosuccinate | cytosol | 1.1.1.42 | TRUNC_100__k141_38121_10 | -
Isocitrate:NADP+ oxidoreductase | NADP + D-erythro-Isocitric acid <=> H+ + NADPH + Oxalosuccinate | cytosol | 1.1.1.42 | TRUNC_100__k141_38121_10 | -
isocitrate hydro-lyase (cis-aconitate-forming) | Isocitrate <=> H2O + cis-Aconitate | cytosol | 4.2.1.3 | TRUNC_100__k141_29181_40 | -
citrate hydro-lyase (cis-aconitate-forming) | Citrate <=> H2O + cis-Aconitate | cytosol | 4.2.1.3 | TRUNC_100__k141_29181_40 | -
isocitrate hydro-lyase (cis-aconitate-forming) | D-threo-Isocitric acid <=> H2O + cis-Aconitate | cytosol | 4.2.1.3 | TRUNC_100__k141_29181_40 | -
isocitrate hydro-lyase (cis-aconitate-forming) | D-erythro-Isocitric acid <=> H2O + cis-Aconitate | cytosol | 4.2.1.3 | TRUNC_100__k141_29181_40 | -
citrate hydroxymutase | Citrate <=> D-threo-Isocitric acid | cytosol | 4.2.1.3 | TRUNC_100__k141_29181_40 | -
Isocitrate:NADP+ oxidoreductase (decarboxylating) | NADP + D-threo-Isocitric acid => CO2 + NADPH + 2-Oxoglutarate | cytosol | 1.1.1.42 | TRUNC_100__k141_38121_10 | -
citrate hydroxymutase | Citrate <=> D-erythro-Isocitric acid | cytosol | 4.2.1.3 | TRUNC_100__k141_29181_40 | -
Isocitrate:NADP+ oxidoreductase (decarboxylating) | NADP + D-erythro-Isocitric acid => CO2 + NADPH + 2-Oxoglutarate | cytosol | 1.1.1.42 | TRUNC_100__k141_38121_10 | -
(S)-Malate:oxygen oxidoreductase | O2 + L-Malate => H2O2 + Oxaloacetate | cytosol | 1.1.5.4 | - | -
(S)-malate hydro-lyase (fumarate-forming) | L-Malate <=> H2O + Fumarate | cytosol | 4.2.1.2 | TRUNC_100__k141_22112_12 | -
fumarate reductase | Fumarate + Menaquinol 8 => Succinate + Menaquinone 8 | cytosol | 1.3.5.1 | TRUNC_100__k141_16170_11 or TRUNC_100__k141_29874_34 | -
fumarate reductase complex (i.e. FRD, involved in anaerobic respiration, repressed in aerobic respiration) | Succinate + Ubiquinone-8 => Fumarate + Ubiquinol-8 | cytosol | 1.3.5.1 | TRUNC_100__k141_16170_11 or TRUNC_100__k141_29874_34 | -
fumarate reductase | Fumarate + 2-Demethylmenaquinol 8 => Succinate + 2-Demethylmenaquinone 8 | cytosol | 1.3.5.1 | TRUNC_100__k141_16170_11 or TRUNC_100__k141_29874_34 | -
Succinic dehydrogenase | Succinate + Ubiquinone-6 => Fumarate + Ubiquinol-6 | cytosol | 1.3.5.1 | TRUNC_100__k141_16170_11 or TRUNC_100__k141_29874_34 | -
fumarate reductase | Fumarate + Menaquinol6 => Succinate + Menaquinone6 | cytosol | 1.3.5.1 | TRUNC_100__k141_16170_11 or TRUNC_100__k141_29874_34 | -
succinate dehydrogenase (menaquinol 7:0 proton) | Fumarate [cytosol] + mql7 [extracellular space] <=> Succinate [cytosol] + Menaquinone 7 [extracellular space] | several | 1.3.5.1 | TRUNC_100__k141_16170_11 or TRUNC_100__k141_29874_34 | -
MDH4 | L-Malate + Menaquinone6 => Oxaloacetate + Menaquinol6 | cytosol | 1.1.5.4 | - | -
succinate dehydrogenase (methylmenaquinol 7: 0proton) | Fumarate [cytosol] + methymenaquinol 7 [extracellular space] => Succinate [cytosol] + methylmenaquinone 7 [extracellular space] | several | 1.3.5.1 | TRUNC_100__k141_16170_11 or TRUNC_100__k141_29874_34 | -
Malate dehydrogenase (menaquinone 8 as acceptor) | L-Malate + Menaquinone 8 => Oxaloacetate + Menaquinol 8 | cytosol | 1.1.5.4 | - | -
Itaconate:CoA ligase (ADP-forming) | H+ + ATP + CoA + Itaconate <=> ADP + Phosphate + Itaconyl-CoA | cytosol | 6.2.1.5 | (TRUNC_100__k141_13458_22 or TRUNC_100__k141_20443_88) and (TRUNC_100__k141_13458_23 or TRUNC_100__k141_20443_89) | -
3-(3,5-Diiodo-4-hydroxyphenyl)lactate:NAD+ oxidoreductase | NAD + 3-(3,5-Diiodo-4-hydroxyphenyl)lactate <=> H+ + NADH + 3,5-Diiodo-4-hydroxyphenylpyruvate | cytosol | 1.1.1.37 | TRUNC_100__k141_49171_18 | -
FAD-dependent malate dehydrogenase | L-Malate + Ubiquinone-8 => Oxaloacetate + Ubiquinol-8 | cytosol | 1.1.5.4 | - | -

Genes: TRUNC_100__k141_38121_10, TRUNC_100__k141_49171_18, TRUNC_100__k141_3299_28, TRUNC_100__k141_13458_22, TRUNC_100__k141_20443_88, TRUNC_100__k141_13458_23, TRUNC_100__k141_20443_89, TRUNC_100__k141_22112_12, TRUNC_100__k141_29181_40, TRUNC_100__k141_22112_46, TRUNC_100__k141_3299_29, TRUNC_100__k141_3299_30, TRUNC_100__k141_38696_35, TRUNC_100__k141_16170_11, TRUNC_100__k141_29874_34